# Cardiolipin Biosynthesis CL(16:0/16:1(9Z)/18:0/20:3(5Z,8Z,11Z)) (SMP0083482, PW084500)

Organism: Caenorhabditis elegans
Category: Metabolite Pathway / Metabolic

## Summary
Cardiolipin (CL) is an important component of the inner mitochondrial membrane where it constitutes about 20% of the total lipid composition. It is essential for the optimal function of numerous enzymes that are involved in mitochondrial energy metabolism (Wikipedia). Cardiolipin biosynthesis occurs mainly in the mitochondria, but there also exists an alternative synthesis route for CDP-diacylglycerol that takes place in the endoplasmic reticulum. This second route may supplement this pathway. All membrane-localized enzymes are coloured dark green in the image. First, dihydroxyacetone phosphate (or glycerone phosphate) from glycolysis is used by the cytosolic enzyme glycerol-3-phosphate dehydrogenase [NAD(+)] to synthesize sn-glycerol 3-phosphate. Second, the mitochondrial outer membrane enzyme glycerol-3-phosphate acyltransferase esterifies an acyl-group to the sn-1 position of sn-glycerol 3-phosphate to form 1-acyl-sn-glycerol 3-phosphate (lysophosphatidic acid or LPA). Third, the enzyme 1-acyl-sn-glycerol-3-phosphate acyltransferase converts LPA into phosphatidic acid (PA or 1,2-diacyl-sn-glycerol 3-phosphate) by esterifying an acyl-group to the sn-2 position of the glycerol backbone. PA is then transferred to the inner mitochondrial membrane to continue cardiolipin synthesis. Fourth, magnesium-dependent phosphatidate cytidylyltransferase catalyzes the conversion of PA into CDP-diacylglycerol. Fifth, CDP-diacylglycerol--glycerol-3-phosphate 3-phosphatidyltransferase synthesizes phosphatidylglycerophosphate (PGP). Sixth, phosphatidylglycerophosphatase and protein-tyrosine phosphatase dephosphorylates PGP to form phosphatidylglycerol (PG). Last, cardiolipin synthase catalyzes the synthesis of cardiolipin by transferring a phosphatidyl group from a second CDP-diacylglycerol to PG.

## Proteins
Probable glycerol-3-phosphate dehydrogenase 2 (gpdh-2, P34517); Probable cardiolipin synthase (CMP-forming) (crls-1, O01916); Uncharacterized protein (F13D11.3, Q19388); CDP-diacylglycerol--glycerol-3-phosphate 3-phosphatidyltransferase (pgs-1, Q9BL79); Phosphatidate cytidylyltransferase (cdgs-1, P53439); Putative 1-acyl-sn-glycerol-3-phosphate acyltransferase acl-1 (acl-1, Q93841); Probable glycerol-3-phosphate acyltransferase, mitochondrial (acl-6, Q22949)

## Metabolites
CDP-DG(16:0/16:1(9Z)); CDP-DG(18:0/20:3(5Z,8Z,11Z)); CL(16:0/16:1(9Z)/18:0/20:3(5Z,8Z,11Z)); Coenzyme A; Cytidine monophosphate; Cytidine triphosphate; Dihydroxyacetone phosphate; Glycerol 3-phosphate; Hydrogen Ion; LPA(16:0/0:0); NAD; NADH; PA(16:0/16:1(9Z)); PG(16:0/16:1(9Z)); PGP(16:0/16:1(9Z)); Palmitoleyl-CoA; Palmityl-CoA; Phosphate; Pyrophosphate; Water

## Reactions
1. NADH + Dihydroxyacetone phosphate + Hydrogen Ion => NAD + Glycerol 3-phosphate; catalyst: Glycerol-3-phosphate dehydrogenase [NAD(+)], cytoplasmic (gpdh-2)
2. Palmityl-CoA + Glycerol 3-phosphate => Coenzyme A + LPA(16:0/0:0); catalyst: Probable glycerol-3-phosphate acyltransferase, mitochondrial (acl-6)
3. LPA(16:0/0:0) + Palmitoleyl-CoA => Coenzyme A + PA(16:0/16:1(9Z)); catalyst: Putative 1-acyl-sn-glycerol-3-phosphate acyltransferase acl-1 (acl-1)
4. Transport: PA(16:0/16:1(9Z)) [Mitochondrial Outer Membrane] => PA(16:0/16:1(9Z)) [Mitochondrial Inner Membrane]
5. Cytidine triphosphate + PA(16:0/16:1(9Z)) => CDP-DG(16:0/16:1(9Z)) + Pyrophosphate; catalyst: Phosphatidate cytidylyltransferase (cdgs-1); EC 2.7.7.41
6. CDP-DG(16:0/16:1(9Z)) + Glycerol 3-phosphate => PGP(16:0/16:1(9Z)) + Cytidine monophosphate; catalyst: CDP-diacylglycerol--glycerol-3-phosphate 3-phosphatidyltransferase (pgs-1); EC 2.7.8.5
7. PGP(16:0/16:1(9Z)) + Water => PG(16:0/16:1(9Z)) + Phosphate; catalyst: Uncharacterized protein (F13D11.3)
8. PG(16:0/16:1(9Z)) + CDP-DG(18:0/20:3(5Z,8Z,11Z)) => Cytidine monophosphate + CL(16:0/16:1(9Z)/18:0/20:3(5Z,8Z,11Z)); catalyst: Probable cardiolipin synthase (CMP-forming) (crls-1)

## Linked pathways
Glycolysis via Dihydroxyacetone phosphate

## References
PMID 22409430, PMID 28978773, PMID 26121959, PMID 7906398, PMID 9851916, PMID 24449268